Ubiquinone and other terpenoid-quinone biosynthesis in Escherichia coli 1 2264
Subsystem of AGORA2 Escherichia coli 1 2264, a genome-scale metabolic model of Escherichia coli 1 2264, version 2.01. It holds 28 reactions and 17 genes.

reaction | equation | compartment | EC | gene rule | PMID
oxidoreductase | 2-Octaprenyl-3-methyl-6-methoxy-1,4-benzoquinone + Nicotinamide adenine dinucleotide phosphate - reduced + O2 → Water + Nicotinamide adenine dinucleotide phosphate + 2-Octaprenyl-3-methyl-5-hydroxy-6-methoxy-1,4-benzoquinone | cytosol | 1.14.13.- | 869675.4.535_16.peg | -
3-demethylubiquinone-9 3-o-methyltransferase | S-Adenosyl-L-methionine + 2-Octaprenyl-3-methyl-5-hydroxy-6-methoxy-1,4-benzoquinone ⇌ S-Adenosyl-L-homocysteine + Ubiquinone-8 | cytosol | 2.1.1.64 | 869675.4.1337_11.peg or 869675.4.1337_11.peg | -
S-adenosylmethione,2-demthylmenaquinone methyltransferase (menaquinone 7) | S-Adenosyl-L-homocysteine + Menaquinol 7 + Nicotinamide adenine dinucleotide phosphate → 2-Demethylmenaquinone 7 + S-Adenosyl-L-methionine + Nicotinamide adenine dinucleotide phosphate - reduced | cytosol | - | - | -
1,4-dihydroxy-2-naphthoate polyprenyltransferase | 2-Demethylmenaquinone 7 + Carbon dioxide + Nicotinamide adenine dinucleotide - reduced + Diphosphate → 1,4-Dihydroxy-2-naphthoate + all-trans-Heptaprenyl diphosphate + Nicotinamide adenine dinucleotide | cytosol | 2.5.1.74 | - | -
1,4-dihydroxy-2-naphthoate octaprenyltransferase | 1,4-Dihydroxy-2-naphthoate + all-trans-Octaprenyl diphosphate → 2-Demethylmenaquinone 8 + Carbon dioxide + proton + Diphosphate | cytosol | - | 869675.4.3418.peg | -
S-adenosylmethione:2-demthylmenaquinone methyltransferase (menaquinone 8) | 2-Demethylmenaquinone 8 + S-Adenosyl-L-methionine ⇌ S-Adenosyl-L-homocysteine + proton + Menaquinone 8 | cytosol | - | 869675.4.3316.peg | -
1,4-dihydroxy-2-naphthoate octaprenyltransferase | 1,4-Dihydroxy-2-naphthoate + proton + all-trans-Octaprenyl diphosphate → 2-Demethylmenaquinol 8 + Carbon dioxide + Diphosphate | cytosol | 2.5.1.74 | - | -
S-adenosylmethione:2-demthylmenaquinole methyltransferase (menaquinone 8) | 2-Demethylmenaquinol 8 + S-Adenosyl-L-methionine → S-Adenosyl-L-homocysteine + proton + Menaquinol 8 | cytosol | 2.1.1.163 | - | -
3-Dimethylubiquinonol 3-methyltransferase | 2-Octaprenyl-3-methyl-5-hydroxy-6-methoxy-1,4-benzoquinol + S-Adenosyl-L-methionine → S-Adenosyl-L-homocysteine + proton + Ubiquinol-8 | cytosol | 2.1.1.64 | - | -
2-octaprenyl-6-hydroxyphenol methylase | 2-Octaprenyl-6-hydroxyphenol + S-Adenosyl-L-methionine → 2-Octaprenyl-6-methoxyphenol + S-Adenosyl-L-homocysteine + proton | cytosol | 2.1.1.222, 2.1.1.64 | 869675.4.1337_11.peg or 869675.4.1337_11.peg | -
2-octaprenyl-6-methoxyphenol hydroxylase | 2-Octaprenyl-6-methoxyphenol + O2 → 2-Octaprenyl-6-methoxy-1,4-benzoquinone + Water | cytosol | 1.14.13.- | 869675.4.4502.peg | -
2-octaprenyl-6-methoxyphenol hydroxylase (anaerobic) | 2-Octaprenyl-6-methoxyphenol + 2 ATP + 3 Water + Nicotinamide adenine dinucleotide → 2-Octaprenyl-6-methoxy-1,4-benzoquinol + 2 ADP + 3 proton + Nicotinamide adenine dinucleotide - reduced + 2 hydrogenphosphate | cytosol | 1.14.13.- | - | -
2-Octaprenyl-6-methoxy-benzoquinol methylase | 2-Octaprenyl-6-methoxy-1,4-benzoquinol + S-Adenosyl-L-methionine → 2-Octaprenyl-3-methyl-6-methoxy- 1,4-benzoquinol + S-Adenosyl-L-homocysteine + proton | cytosol | 2.1.1.201 | - | -
2-Octaprenyl-3-methyl-6-methoxy-1,4-benzoquinol hydroxylase (anaerobic) | 2-Octaprenyl-3-methyl-6-methoxy- 1,4-benzoquinol + 2 ATP + 3 Water + Nicotinamide adenine dinucleotide → 2-Octaprenyl-3-methyl-5-hydroxy-6-methoxy-1,4-benzoquinol + 2 ADP + 3 proton + Nicotinamide adenine dinucleotide - reduced + 2 hydrogenphosphate | cytosol | 1.14.13.- | - | -
Chorismate pyruvate lyase | chorismate → 4-hydroxybenzoate + Pyruvate | cytosol | 4.1.3.40 | 869675.4.3530_1.peg | -
Hydroxybenzoate octaprenyltransferase | 4-hydroxybenzoate + all-trans-Octaprenyl diphosphate → 3-Octaprenyl-4-hydroxybenzoate + Diphosphate | cytosol | 2.5.1.39 | 869675.4.3531_4.peg | -
Octaprenyl-hydroxybenzoate decarboxylase | 3-Octaprenyl-4-hydroxybenzoate + proton → 2-Octaprenylphenol + Carbon dioxide | cytosol | 4.1.1.- | 869675.4.3324_6.peg | -
R04987 | 2-Octaprenylphenol + proton + Nicotinamide adenine dinucleotide phosphate - reduced + O2 → 2-Octaprenyl-6-hydroxyphenol + Water + Nicotinamide adenine dinucleotide phosphate | cytosol | 1.14.13.- | 869675.4.4503.peg | -
2-Octaprenylphenol hydroxylase (anaerobic) | 2-Octaprenylphenol + 2 ATP + 3 Water + Nicotinamide adenine dinucleotide → 2-Octaprenyl-6-hydroxyphenol + 2 ADP + 3 proton + Nicotinamide adenine dinucleotide - reduced + 2 hydrogenphosphate | cytosol | - | - | -
2 succinyl 6 hydroxy 2 4 cyclohexadiene 1 carboxylate synthase | 2-Oxoglutarate + proton + Isochorismate ⇌ 2-Succinyl-6-hydroxy-2,4-cyclohexadiene-1-carboxylate + Carbon dioxide + Pyruvate | cytosol | 4.2.99.20, 2.2.1.9 | - | -
O-succinylbenzoate-CoA synthase | 2-Succinyl-6-hydroxy-2,4-cyclohexadiene-1-carboxylate → Water + o-Succinylbenzoate | cytosol | 4.2.1.- | 869675.4.1365.peg | -
o-succinylbenzoate-CoA ligase | ATP + Coenzyme A + o-Succinylbenzoate → AMP + Diphosphate + O-Succinylbenzoyl-CoA | cytosol | 6.2.1.26 | 869675.4.1364.peg | -
1,4-dihydroxy-2-naphthoyl-CoA synthase | proton + O-Succinylbenzoyl-CoA → 1,4-Dihydroxy-2-naphthoyl-CoA + Water | cytosol | - | EC12264_RS18880 | -
1,4-dihydroxy-2-naphthoyl-CoA hydrolase | 1,4-Dihydroxy-2-naphthoyl-CoA + Water → Coenzyme A + 1,4-Dihydroxy-2-naphthoate + proton | cytosol | - | 869675.4.3008.peg | -
naphthoate synthase | O-Succinylbenzoyl-CoA → Coenzyme A + 1,4-Dihydroxy-2-naphthoate | cytosol | 4.1.3.36 | 869675.4.1366.peg | -
isochorismate synthase | chorismate ⇌ Isochorismate | cytosol | 5.4.99.6 | 869675.4.1369.peg | -
2-succinyl-5-enolpyruvyl-6-hydroxy-3-cyclohexene-1-carboxylic-acid synthase | 2-Oxoglutarate + proton + Isochorismate → 2-Succinyl-5-enolpyruvyl-6-hydroxy-3-cyclohexene-1-carboxylate + Carbon dioxide | cytosol | 2.2.1.9 | 869675.4.1368.peg | -
2-succinyl-6-hydroxy-2,4-cyclohexadiene-1-carboxylate synthase | 2-Succinyl-5-enolpyruvyl-6-hydroxy-3-cyclohexene-1-carboxylate → 2-Succinyl-6-hydroxy-2,4-cyclohexadiene-1-carboxylate + Pyruvate | cytosol | 4.2.99.20 | 869675.4.1367.peg | -